A KEGG organism pathway
Organism: Enterococcus faecium DO (Prokaryotes > Bacteria > Bacilli > Enterococcus) (part 1 of 4)
Projected from a reference pathway through KEGG orthologs, so not all of it need apply to this organism.

Reaction sequence 1:
1. Acetyl-[acyl-carrier protein] + Malonyl-[acyl-carrier protein] <=> Acetoacetyl-[acp]. Acetyl-[acyl-carrier protein] + Malonyl-[acyl-carrier protein] <=> Acetoacetyl-[acp] + CO2 + Acyl-carrier protein (R04355, EC 2.3.1.179). Catalysed by 3-oxoacyl-[acyl-carrier-protein] synthase II: fabF (HMPREF0351_10973).
2. Acetoacetyl-[acp] <=> (3R)-3-Hydroxybutanoyl-[acyl-carrier protein]. (3R)-3-Hydroxybutanoyl-[acyl-carrier protein] + NADP+ <=> Acetoacetyl-[acp] + NADPH + H+ (R04533, EC 1.1.1.100). Catalysed by 3-oxoacyl-[acyl-carrier protein] reductase: HMPREF0351_10126, fabG (HMPREF0351_10972).
3. (3R)-3-Hydroxybutanoyl-[acyl-carrier protein] <=> But-2-enoyl-[acyl-carrier protein]. (3R)-3-Hydroxybutanoyl-[acyl-carrier protein] <=> But-2-enoyl-[acyl-carrier protein] + H2O (R04428, EC 4.2.1.59). Catalysed by 3-hydroxyacyl-[acyl-carrier-protein] dehydratase: fabZ (HMPREF0351_10975), fabZ2 (HMPREF0351_11296).
4. But-2-enoyl-[acyl-carrier protein] <=> Butyryl-[acp]. Butyryl-[acp] + NAD+ <=> But-2-enoyl-[acyl-carrier protein] + NADH + H+ (R04429, EC 1.3.1.9). Catalysed by enoyl-[acyl-carrier protein] reductase I: fabI (HMPREF0351_11295). Alternatively: Butyryl-[acp] + NADP+ <=> But-2-enoyl-[acyl-carrier protein] + NADPH + H+ (R04430, EC 1.3.1.10). Catalysed by enoyl-[acyl-carrier protein] reductase I: fabI.
5. Butyryl-[acp] + Malonyl-[acyl-carrier protein] <=> 3-Oxohexanoyl-[acp]. Butyryl-[acp] + Malonyl-[acyl-carrier protein] <=> 3-Oxohexanoyl-[acp] + CO2 + Acyl-carrier protein (R04952, EC 2.3.1.179). Catalysed by 3-oxoacyl-[acyl-carrier-protein] synthase II: fabF.
6. 3-Oxohexanoyl-[acp] <=> (3R)-3-Hydroxyhexanoyl-[acyl-carrier protein]. (3R)-3-Hydroxyhexanoyl-[acyl-carrier protein] + NADP+ <=> 3-Oxohexanoyl-[acp] + NADPH + H+ (R04953, EC 1.1.1.100). Catalysed by 3-oxoacyl-[acyl-carrier protein] reductase: HMPREF0351_10126, fabG.
7. (3R)-3-Hydroxyhexanoyl-[acyl-carrier protein] <=> trans-Hex-2-enoyl-[acp]. (3R)-3-Hydroxyhexanoyl-[acyl-carrier protein] <=> trans-Hex-2-enoyl-[acp] + H2O (R04954, EC 4.2.1.59). Catalysed by 3-hydroxyacyl-[acyl-carrier-protein] dehydratase: fabZ, fabZ2.
8. trans-Hex-2-enoyl-[acp] <=> Hexanoyl-[acp]. Hexanoyl-[acp] + NAD+ <=> trans-Hex-2-enoyl-[acp] + NADH + H+ (R04955, EC 1.3.1.9). Catalysed by enoyl-[acyl-carrier protein] reductase I: fabI. Alternatively: Hexanoyl-[acp] + NADP+ <=> trans-Hex-2-enoyl-[acp] + NADPH + H+ (R04956, EC 1.3.1.10). Catalysed by enoyl-[acyl-carrier protein] reductase I: fabI.
9. Hexanoyl-[acp] + Malonyl-[acyl-carrier protein] <=> 3-Oxooctanoyl-[acp]. Hexanoyl-[acp] + Malonyl-[acyl-carrier protein] <=> 3-Oxooctanoyl-[acp] + CO2 + Acyl-carrier protein (R04957, EC 2.3.1.179). Catalysed by 3-oxoacyl-[acyl-carrier-protein] synthase II: fabF.
10. 3-Oxooctanoyl-[acp] <=> (3R)-3-Hydroxyoctanoyl-[acyl-carrier protein]. (3R)-3-Hydroxyoctanoyl-[acyl-carrier protein] + NADP+ <=> 3-Oxooctanoyl-[acp] + NADPH + H+ (R04536, EC 1.1.1.100). Catalysed by 3-oxoacyl-[acyl-carrier protein] reductase: HMPREF0351_10126, fabG.
11. (3R)-3-Hydroxyoctanoyl-[acyl-carrier protein] <=> trans-Oct-2-enoyl-[acp]. (3R)-3-Hydroxyoctanoyl-[acyl-carrier protein] <=> trans-Oct-2-enoyl-[acp] + H2O (R04537, EC 4.2.1.59). Catalysed by 3-hydroxyacyl-[acyl-carrier-protein] dehydratase: fabZ, fabZ2.
12. trans-Oct-2-enoyl-[acp] <=> Octanoyl-[acp]. Octanoyl-[acp] + NAD+ <=> trans-Oct-2-enoyl-[acp] + NADH + H+ (R04958, EC 1.3.1.9). Catalysed by enoyl-[acyl-carrier protein] reductase I: fabI. Alternatively: Octanoyl-[acp] + NADP+ <=> trans-Oct-2-enoyl-[acp] + NADPH + H+ (R04959, EC 1.3.1.10). Catalysed by enoyl-[acyl-carrier protein] reductase I: fabI.
13. Octanoyl-[acp] + Malonyl-[acyl-carrier protein] <=> 3-Oxodecanoyl-[acp]. Octanoyl-[acp] + Malonyl-[acyl-carrier protein] <=> 3-Oxodecanoyl-[acp] + CO2 + Acyl-carrier protein (R04960, EC 2.3.1.179). Catalysed by 3-oxoacyl-[acyl-carrier-protein] synthase II: fabF.
14. 3-Oxodecanoyl-[acp] <=> (3R)-3-Hydroxydecanoyl-[acyl-carrier protein]. (3R)-3-Hydroxydecanoyl-[acyl-carrier protein] + NADP+ <=> 3-Oxodecanoyl-[acp] + NADPH (R04534, EC 1.1.1.100). Catalysed by 3-oxoacyl-[acyl-carrier protein] reductase: HMPREF0351_10126, fabG.
15. (3R)-3-Hydroxydecanoyl-[acyl-carrier protein] <=> trans-Dec-2-enoyl-[acp]. (3R)-3-Hydroxydecanoyl-[acyl-carrier protein] <=> trans-Dec-2-enoyl-[acp] + H2O (R04535, EC 4.2.1.59). Catalysed by 3-hydroxyacyl-[acyl-carrier-protein] dehydratase: fabZ, fabZ2.
16. trans-Dec-2-enoyl-[acp] <=> Decanoyl-[acp]. Decanoyl-[acp] + NAD+ <=> trans-Dec-2-enoyl-[acp] + NADH + H+ (R04961, EC 1.3.1.9). Catalysed by enoyl-[acyl-carrier protein] reductase I: fabI. Alternatively: Decanoyl-[acp] + NADP+ <=> trans-Dec-2-enoyl-[acp] + NADPH + H+ (R04962, EC 1.3.1.10). Catalysed by enoyl-[acyl-carrier protein] reductase I: fabI.
17. Decanoyl-[acp] + Malonyl-[acyl-carrier protein] <=> 3-Oxododecanoyl-[acp]. Decanoyl-[acp] + Malonyl-[acyl-carrier protein] <=> 3-Oxododecanoyl-[acp] + CO2 + Acyl-carrier protein (R04963, EC 2.3.1.179). Catalysed by 3-oxoacyl-[acyl-carrier-protein] synthase II: fabF.
18. 3-Oxododecanoyl-[acp] <=> (3R)-3-Hydroxydodecanoyl-[acyl-carrier protein]. (3R)-3-Hydroxydodecanoyl-[acyl-carrier protein] + NADP+ <=> 3-Oxododecanoyl-[acp] + NADPH + H+ (R04964, EC 1.1.1.100). Catalysed by 3-oxoacyl-[acyl-carrier protein] reductase: HMPREF0351_10126, fabG.
19. (3R)-3-Hydroxydodecanoyl-[acyl-carrier protein] <=> trans-Dodec-2-enoyl-[acp]. (3R)-3-Hydroxydodecanoyl-[acyl-carrier protein] <=> trans-Dodec-2-enoyl-[acp] + H2O (R04965, EC 4.2.1.59). Catalysed by 3-hydroxyacyl-[acyl-carrier-protein] dehydratase: fabZ, fabZ2.
20. trans-Dodec-2-enoyl-[acp] <=> Dodecanoyl-[acyl-carrier protein]. Dodecanoyl-[acyl-carrier protein] + NAD+ <=> trans-Dodec-2-enoyl-[acp] + NADH + H+ (R04724, EC 1.3.1.9). Catalysed by enoyl-[acyl-carrier protein] reductase I: fabI. Alternatively: Dodecanoyl-[acyl-carrier protein] + NADP+ <=> trans-Dodec-2-enoyl-[acp] + NADPH + H+ (R04725, EC 1.3.1.10). Catalysed by enoyl-[acyl-carrier protein] reductase I: fabI.
21. Dodecanoyl-[acyl-carrier protein] + Malonyl-[acyl-carrier protein] <=> 3-Oxotetradecanoyl-[acp]. Dodecanoyl-[acyl-carrier protein] + Malonyl-[acyl-carrier protein] <=> 3-Oxotetradecanoyl-[acp] + CO2 + Acyl-carrier protein (R04726, EC 2.3.1.179). Catalysed by 3-oxoacyl-[acyl-carrier-protein] synthase II: fabF.
22. 3-Oxotetradecanoyl-[acp] <=> (3R)-3-Hydroxytetradecanoyl-[acyl-carrier protein]. (3R)-3-Hydroxytetradecanoyl-[acyl-carrier protein] + NADP+ <=> 3-Oxotetradecanoyl-[acp] + NADPH + H+ (R04566, EC 1.1.1.100). Catalysed by 3-oxoacyl-[acyl-carrier protein] reductase: HMPREF0351_10126, fabG.
23. (3R)-3-Hydroxytetradecanoyl-[acyl-carrier protein] <=> trans-Tetradec-2-enoyl-[acp]. (3R)-3-Hydroxytetradecanoyl-[acyl-carrier protein] <=> trans-Tetradec-2-enoyl-[acp] + H2O (R04568, EC 4.2.1.59). Catalysed by 3-hydroxyacyl-[acyl-carrier-protein] dehydratase: fabZ, fabZ2.
24. trans-Tetradec-2-enoyl-[acp] <=> Tetradecanoyl-[acp]. Tetradecanoyl-[acp] + NAD+ <=> trans-Tetradec-2-enoyl-[acp] + NADH + H+ (R04966, EC 1.3.1.9). Catalysed by enoyl-[acyl-carrier protein] reductase I: fabI. Alternatively: Tetradecanoyl-[acp] + NADP+ <=> trans-Tetradec-2-enoyl-[acp] + NADPH + H+ (R04967, EC 1.3.1.10). Catalysed by enoyl-[acyl-carrier protein] reductase I: fabI.
25. Tetradecanoyl-[acp] + Malonyl-[acyl-carrier protein] <=> 3-Oxohexadecanoyl-[acp]. Tetradecanoyl-[acp] + Malonyl-[acyl-carrier protein] <=> 3-Oxohexadecanoyl-[acp] + CO2 + Acyl-carrier protein (R04968, EC 2.3.1.179). Catalysed by 3-oxoacyl-[acyl-carrier-protein] synthase II: fabF.
26. 3-Oxohexadecanoyl-[acp] <=> (3R)-3-Hydroxypalmitoyl-[acyl-carrier protein]. (3R)-3-Hydroxypalmitoyl-[acyl-carrier protein] + NADP+ <=> 3-Oxohexadecanoyl-[acp] + NADPH + H+ (R04543, EC 1.1.1.100). Catalysed by 3-oxoacyl-[acyl-carrier protein] reductase: HMPREF0351_10126, fabG.
27. (3R)-3-Hydroxypalmitoyl-[acyl-carrier protein] <=> trans-Hexadec-2-enoyl-[acp]. (3R)-3-Hydroxypalmitoyl-[acyl-carrier protein] <=> trans-Hexadec-2-enoyl-[acp] + H2O (R04544, EC 4.2.1.59). Catalysed by 3-hydroxyacyl-[acyl-carrier-protein] dehydratase: fabZ, fabZ2.
28. trans-Hexadec-2-enoyl-[acp] <=> Hexadecanoyl-[acp]. Hexadecanoyl-[acp] + NAD+ <=> trans-Hexadec-2-enoyl-[acp] + NADH + H+ (R04969, EC 1.3.1.9). Catalysed by enoyl-[acyl-carrier protein] reductase I: fabI. Alternatively: Hexadecanoyl-[acp] + NADP+ <=> trans-Hexadec-2-enoyl-[acp] + NADPH + H+ (R04970, EC 1.3.1.10). Catalysed by enoyl-[acyl-carrier protein] reductase I: fabI.

Reaction sequence 2:
1. 5-Phospho-alpha-D-ribose 1-diphosphate + L-Glutamine <=> 5-Phosphoribosylamine. 5-Phosphoribosylamine + Diphosphate + L-Glutamate <=> L-Glutamine + 5-Phospho-alpha-D-ribose 1-diphosphate + H2O (R01072, EC 2.4.2.14). Catalysed by amidophosphoribosyltransferase: purF (HMPREF0351_11210).
2. 5-Phosphoribosylamine <=> 5'-Phosphoribosylglycinamide. ATP + 5-Phosphoribosylamine + Glycine <=> ADP + Orthophosphate + 5'-Phosphoribosylglycinamide (R04144, EC 6.3.4.13). Catalysed by phosphoribosylamine---glycine ligase: purD (HMPREF0351_11214).
3. 5'-Phosphoribosylglycinamide <=> 5'-Phosphoribosyl-N-formylglycinamide. 10-Formyltetrahydrofolate + 5'-Phosphoribosylglycinamide <=> Tetrahydrofolate + 5'-Phosphoribosyl-N-formylglycinamide (R04325, EC 2.1.2.2). Catalysed by phosphoribosylglycinamide formyltransferase 1: purN (HMPREF0351_11212).
4. 5'-Phosphoribosyl-N-formylglycinamide <=> 2-(Formamido)-N1-(5'-phosphoribosyl)acetamidine. ATP + 5'-Phosphoribosyl-N-formylglycinamide + L-Glutamine + H2O <=> ADP + Orthophosphate + 2-(Formamido)-N1-(5'-phosphoribosyl)acetamidine + L-Glutamate (R04463, EC 6.3.5.3). Catalysed by phosphoribosylformylglycinamidine synthase subunit PurS: purS (HMPREF0351_11207); phosphoribosylformylglycinamidine synthase subunit PurQ / glutaminase: purQ (HMPREF0351_11208); phosphoribosylformylglycinamidine synthase subunit PurL: purL (HMPREF0351_11209).
5. 2-(Formamido)-N1-(5'-phosphoribosyl)acetamidine <=> Aminoimidazole ribotide. ATP + 2-(Formamido)-N1-(5'-phosphoribosyl)acetamidine <=> ADP + Orthophosphate + Aminoimidazole ribotide (R04208, EC 6.3.3.1). Catalysed by phosphoribosylformylglycinamidine cyclo-ligase: purM (HMPREF0351_11211).
6. Aminoimidazole ribotide <=> 5-Carboxyamino-1-(5-phospho-D-ribosyl)imidazole. ATP + Aminoimidazole ribotide + HCO3- <=> ADP + Orthophosphate + 5-Carboxyamino-1-(5-phospho-D-ribosyl)imidazole (R07404, EC 6.3.4.18). Catalysed by 5-(carboxyamino)imidazole ribonucleotide synthase: purK (HMPREF0351_11203).
7. 5-Carboxyamino-1-(5-phospho-D-ribosyl)imidazole <=> 1-(5-Phospho-D-ribosyl)-5-amino-4-imidazolecarboxylate (R07405, EC 5.4.99.18). Catalysed by 5-(carboxyamino)imidazole ribonucleotide mutase: purE (HMPREF0351_11202).
8. 1-(5-Phospho-D-ribosyl)-5-amino-4-imidazolecarboxylate <=> 1-(5'-Phosphoribosyl)-5-amino-4-(N-succinocarboxamide)-imidazole. ATP + 1-(5-Phospho-D-ribosyl)-5-amino-4-imidazolecarboxylate + L-Aspartate <=> ADP + Orthophosphate + 1-(5'-Phosphoribosyl)-5-amino-4-(N-succinocarboxamide)-imidazole (R04591, EC 6.3.2.6). Catalysed by phosphoribosylaminoimidazole-succinocarboxamide synthase: purC (HMPREF0351_11206).
9. 1-(5'-Phosphoribosyl)-5-amino-4-(N-succinocarboxamide)-imidazole <=> 1-(5'-Phosphoribosyl)-5-amino-4-imidazolecarboxamide. 1-(5'-Phosphoribosyl)-5-amino-4-(N-succinocarboxamide)-imidazole <=> Fumarate + 1-(5'-Phosphoribosyl)-5-amino-4-imidazolecarboxamide (R04559, EC 4.3.2.2). Catalysed by adenylosuccinate lyase: purB (HMPREF0351_11204).
10. 1-(5'-Phosphoribosyl)-5-amino-4-imidazolecarboxamide <=> 1-(5'-Phosphoribosyl)-5-formamido-4-imidazolecarboxamide. 10-Formyltetrahydrofolate + 1-(5'-Phosphoribosyl)-5-amino-4-imidazolecarboxamide <=> Tetrahydrofolate + 1-(5'-Phosphoribosyl)-5-formamido-4-imidazolecarboxamide (R04560, EC 2.1.2.3). Catalysed by phosphoribosylaminoimidazolecarboxamide formyltransferase / IMP cyclohydrolase: purH (HMPREF0351_11213).
11. 1-(5'-Phosphoribosyl)-5-formamido-4-imidazolecarboxamide <=> IMP. IMP + H2O <=> 1-(5'-Phosphoribosyl)-5-formamido-4-imidazolecarboxamide (R01127, EC 3.5.4.10). Catalysed by phosphoribosylaminoimidazolecarboxamide formyltransferase / IMP cyclohydrolase: purH.

Reaction sequence 3:
1. alpha-D-Glucose <=> alpha-D-Glucose 6-phosphate. ATP + alpha-D-Glucose <=> ADP + alpha-D-Glucose 6-phosphate (R01786, EC 2.7.1.2). Catalysed by glucokinase: glcK (HMPREF0351_11707).
2. alpha-D-Glucose 6-phosphate <=> D-Fructose 6-phosphate (R13199, EC 5.3.1.9). Catalysed by glucose-6-phosphate isomerase: pgi (HMPREF0351_11738).
3. D-Fructose 6-phosphate <=> D-Fructose 1,6-bisphosphate. ATP + D-Fructose 6-phosphate <=> ADP + D-Fructose 1,6-bisphosphate (R00756, EC 2.7.1.11). Catalysed by 6-phosphofructokinase 1: pfkA (HMPREF0351_11001).
4. D-Fructose 1,6-bisphosphate <=> Glycerone phosphate + D-Glyceraldehyde 3-phosphate (R01068, EC 4.1.2.13). Catalysed by fructose-bisphosphate aldolase, class II: fba (HMPREF0351_10367), fba2 (HMPREF0351_10721), fba3 (HMPREF0351_10727).
5. Glycerone phosphate <=> D-Glyceraldehyde 3-phosphate. D-Glyceraldehyde 3-phosphate <=> Glycerone phosphate (R01015, EC 5.3.1.1). Catalysed by triosephosphate isomerase (TIM): tpiA (HMPREF0351_12065).
6. D-Glyceraldehyde 3-phosphate <=> 3-Phospho-D-glyceroyl phosphate. D-Glyceraldehyde 3-phosphate + Orthophosphate + NAD+ <=> 3-Phospho-D-glyceroyl phosphate + NADH + H+ (R01061, EC 1.2.1.12). Catalysed by glyceraldehyde 3-phosphate dehydrogenase (phosphorylating): gapA (HMPREF0351_11300), gap (HMPREF0351_12067).
7. 3-Phospho-D-glyceroyl phosphate <=> 3-Phospho-D-glycerate. ATP + 3-Phospho-D-glycerate <=> ADP + 3-Phospho-D-glyceroyl phosphate (R01512, EC 2.7.2.3). Catalysed by phosphoglycerate kinase: pgk (HMPREF0351_12066).
8. 3-Phospho-D-glycerate <=> 2-Phospho-D-glycerate. 2-Phospho-D-glycerate <=> 3-Phospho-D-glycerate (R01518, EC 5.4.2.11). Catalysed by 2,3-bisphosphoglycerate-dependent phosphoglycerate mutase: gpmA (HMPREF0351_10048), gpmA3 (HMPREF0351_11575).
9. 2-Phospho-D-glycerate <=> Phosphoenolpyruvate. 2-Phospho-D-glycerate <=> Phosphoenolpyruvate + H2O (R00658, EC 4.2.1.11). Catalysed by enolase 1/2/3: eno (HMPREF0351_12064).
10. Phosphoenolpyruvate <=> Pyruvate. ATP + Pyruvate <=> ADP + Phosphoenolpyruvate (R00200, EC 2.7.1.40). Catalysed by pyruvate kinase: pyk (HMPREF0351_11002).

Reaction sequence 4:
1. ADP <=> dADP. dADP + Thioredoxin disulfide + H2O <=> Thioredoxin + ADP (R02017, EC 1.17.4.1). Catalysed by ribonucleoside-diphosphate reductase alpha chain: nrdE (HMPREF0351_12378); ribonucleoside-diphosphate reductase beta chain: nrdF (HMPREF0351_12379).
2. dADP <=> dATP. ATP + dADP <=> ADP + dATP (R01137, EC 2.7.4.6). Catalysed by nucleoside-diphosphate kinase: ndk (HMPREF0351_10641).
3. New starting compound: GDP <=> dGDP. dGDP + Thioredoxin disulfide + H2O <=> GDP + Thioredoxin (R02019, EC 1.17.4.1). Catalysed by ribonucleoside-diphosphate reductase alpha chain: nrdE; ribonucleoside-diphosphate reductase beta chain: nrdF.
4. dGDP <=> dGTP. ATP + dGDP <=> ADP + dGTP (R01857, EC 2.7.4.6). Catalysed by nucleoside-diphosphate kinase: ndk.
5. New starting compound: CDP <=> dCDP. dCDP + Thioredoxin disulfide + H2O <=> Thioredoxin + CDP (R02024, EC 1.17.4.1). Catalysed by ribonucleoside-diphosphate reductase alpha chain: nrdE; ribonucleoside-diphosphate reductase beta chain: nrdF.
6. dCDP <=> dCTP. ATP + dCDP <=> ADP + dCTP (R02326, EC 2.7.4.6). Catalysed by nucleoside-diphosphate kinase: ndk.
7. New starting compound: UDP <=> dUDP. dUDP + Thioredoxin disulfide + H2O <=> Thioredoxin + UDP (R02018, EC 1.17.4.1). Catalysed by ribonucleoside-diphosphate reductase alpha chain: nrdE; ribonucleoside-diphosphate reductase beta chain: nrdF.
8. dUDP <=> dUTP. ATP + dUDP <=> ADP + dUTP (R02331, EC 2.7.4.6). Catalysed by nucleoside-diphosphate kinase: ndk.

Reaction sequence 5:
1. Oxaloacetate <=> Phosphoenolpyruvate. ATP + Oxaloacetate <=> ADP + Phosphoenolpyruvate + CO2 (R00341, EC 4.1.1.49). Catalysed by phosphoenolpyruvate carboxykinase (ATP): pck (HMPREF0351_10504).
2. Phosphoenolpyruvate <=> 2-Phospho-D-glycerate. Reaction R00658 (eno), as in step 9 of reaction sequence 3.
3. 2-Phospho-D-glycerate <=> 3-Phospho-D-glycerate. Reaction R01518 (gpmA, gpmA3), as in step 8 of reaction sequence 3.
4. 3-Phospho-D-glycerate <=> 3-Phospho-D-glyceroyl phosphate. Reaction R01512 (pgk), as in step 7 of reaction sequence 3.
5. 3-Phospho-D-glyceroyl phosphate <=> D-Glyceraldehyde 3-phosphate. Reaction R01061 (gapA, gap), as in step 6 of reaction sequence 3.
6. D-Glyceraldehyde 3-phosphate <=> Glycerone phosphate. Reaction R01015 (tpiA), as in step 5 of reaction sequence 3.
7. Glycerone phosphate + D-Glyceraldehyde 3-phosphate <=> D-Fructose 1,6-bisphosphate. Reaction R01068 (fba, fba2, fba3), as in step 4 of reaction sequence 3.
8. D-Fructose 1,6-bisphosphate <=> D-Fructose 6-phosphate. D-Fructose 1,6-bisphosphate + H2O <=> D-Fructose 6-phosphate + Orthophosphate (R00762, EC 3.1.3.11). Catalysed by fructose-1,6-bisphosphatase III: fbp (HMPREF0351_12098).

Reaction sequence 6:
1. D-Fructose 6-phosphate <=> D-Glucosamine 6-phosphate. L-Glutamine + D-Fructose 6-phosphate <=> L-Glutamate + D-Glucosamine 6-phosphate (R00768, EC 2.6.1.16). Catalysed by glutamine---fructose-6-phosphate transaminase (isomerizing): glmS (HMPREF0351_11624).
2. D-Glucosamine 6-phosphate <=> alpha-D-Glucosamine 1-phosphate. alpha-D-Glucosamine 1-phosphate <=> D-Glucosamine 6-phosphate (R02060, EC 5.4.2.10). Catalysed by phosphoglucosamine mutase: glmM (HMPREF0351_11625).
3. alpha-D-Glucosamine 1-phosphate <=> N-Acetyl-alpha-D-glucosamine 1-phosphate. Acetyl-CoA + alpha-D-Glucosamine 1-phosphate <=> CoA + N-Acetyl-alpha-D-glucosamine 1-phosphate (R05332, EC 2.3.1.157). Catalysed by bifunctional UDP-N-acetylglucosamine pyrophosphorylase / glucosamine-1-phosphate N-acetyltransferase: glmU (HMPREF0351_12580).
4. N-Acetyl-alpha-D-glucosamine 1-phosphate <=> UDP-N-acetyl-alpha-D-glucosamine. UTP + N-Acetyl-alpha-D-glucosamine 1-phosphate <=> Diphosphate + UDP-N-acetyl-alpha-D-glucosamine (R00416, EC 2.7.7.23). Catalysed by bifunctional UDP-N-acetylglucosamine pyrophosphorylase / glucosamine-1-phosphate N-acetyltransferase: glmU.
5. UDP-N-acetyl-alpha-D-glucosamine <=> UDP-N-acetyl-3-(1-carboxyvinyl)-D-glucosamine. Phosphoenolpyruvate + UDP-N-acetyl-alpha-D-glucosamine <=> UDP-N-acetyl-3-(1-carboxyvinyl)-D-glucosamine + Orthophosphate (R00660, EC 2.5.1.7). Catalysed by UDP-N-acetylglucosamine 1-carboxyvinyltransferase: murAB (HMPREF0351_10722), murA (HMPREF0351_12044).
6. UDP-N-acetyl-3-(1-carboxyvinyl)-D-glucosamine <=> UDP-N-acetylmuramate. UDP-N-acetylmuramate + NAD+ <=> UDP-N-acetyl-3-(1-carboxyvinyl)-D-glucosamine + NADH + H+ (R03191, EC 1.3.1.98). Catalysed by UDP-N-acetylmuramate dehydrogenase: murB (HMPREF0351_10683). Alternatively: UDP-N-acetylmuramate + NADP+ <=> UDP-N-acetyl-3-(1-carboxyvinyl)-D-glucosamine + NADPH + H+ (R03192, EC 1.3.1.98). Catalysed by UDP-N-acetylmuramate dehydrogenase: murB.

Reaction sequence 7:
1. UDP <=> dUDP. Reaction R02018 (nrdE, nrdF), as in step 7 of reaction sequence 4.
2. dUDP <=> dUTP. Reaction R02331 (ndk), as in step 8 of reaction sequence 4.
3. dUTP <=> dUMP. dUTP + H2O <=> dUMP + Diphosphate (R02100, EC 3.6.1.23). Catalysed by dUTP diphosphatase: dut (HMPREF0351_12607).
4. dUMP <=> dTMP. dUMP + 5,10-Methylenetetrahydrofolate <=> Dihydrofolate + dTMP (R02101, EC 2.1.1.45). Catalysed by thymidylate synthase: thyB (HMPREF0351_11122).
5. dTMP <=> dTDP. ATP + dTMP <=> ADP + dTDP (R02094, EC 2.7.4.9). Catalysed by dTMP kinase: tmk (HMPREF0351_10739).
6. dTDP <=> dTTP. ATP + dTDP <=> ADP + dTTP (R02093, EC 2.7.4.6). Catalysed by nucleoside-diphosphate kinase: ndk.

Reaction sequence 8:
1. IMP <=> Xanthosine 5'-phosphate. IMP + NAD+ + H2O <=> Xanthosine 5'-phosphate + NADH + H+ (R01130, EC 1.1.1.205). Catalysed by IMP dehydrogenase: guaB (HMPREF0351_12690).
2. Xanthosine 5'-phosphate <=> GMP. ATP + Xanthosine 5'-phosphate + Ammonia <=> AMP + Diphosphate + GMP (R01230, EC 6.3.5.2). Catalysed by GMP synthase (glutamine-hydrolysing): guaA (HMPREF0351_10034), guaA2 (HMPREF0351_12986). Alternatively: ATP + Xanthosine 5'-phosphate + L-Glutamine + H2O <=> AMP + Diphosphate + GMP + L-Glutamate (R01231, EC 6.3.5.2). Catalysed by GMP synthase (glutamine-hydrolysing): guaA, guaA2.
3. GMP <=> GDP. ATP + GMP <=> ADP + GDP (R00332, EC 2.7.4.8). Catalysed by guanylate kinase: kdpA (HMPREF0351_11424), gmk (HMPREF0351_12572).
4. GDP <=> GTP. ATP + GDP <=> ADP + GTP (R00330, EC 2.7.4.6). Catalysed by nucleoside-diphosphate kinase: ndk.

Reaction sequence 9:
1. UMP <=> UDP. ATP + UMP <=> ADP + UDP (R00158, EC 2.7.4.22). Catalysed by uridylate kinase: pyrH (HMPREF0351_11684).
2. UDP <=> UTP. ATP + UDP <=> ADP + UTP (R00156, EC 2.7.4.6). Catalysed by nucleoside-diphosphate kinase: ndk.
3. UTP <=> CTP. ATP + UTP + Ammonia <=> ADP + Orthophosphate + CTP (R00571, EC 6.3.4.2). Catalysed by CTP synthase: pyrG (HMPREF0351_10719). Alternatively: ATP + UTP + L-Glutamine + H2O <=> ADP + Orthophosphate + CTP + L-Glutamate (R00573, EC 6.3.4.2). Catalysed by CTP synthase: pyrG.
4. CTP <=> CDP. ATP + CDP <=> ADP + CTP (R00570, EC 2.7.4.6). Catalysed by nucleoside-diphosphate kinase: ndk.

Reaction sequence 10:
1. D-Glucuronate <=> D-Fructuronate (R01482, EC 5.3.1.12). Catalysed by glucuronate isomerase: uxaC (HMPREF0351_12490).
2. D-Fructuronate <=> D-Mannonate. D-Mannonate + NAD+ <=> D-Fructuronate + NADH + H+ (R02454, EC 1.1.1.57). Catalysed by fructuronate reductase: uxuB (HMPREF0351_11449).
3. D-Mannonate <=> 2-Dehydro-3-deoxy-D-gluconate. D-Mannonate <=> 2-Dehydro-3-deoxy-D-gluconate + H2O (R05606, EC 4.2.1.8). Catalysed by mannonate dehydratase: uxuA (HMPREF0351_11448), uxuA2 (HMPREF0351_11503).
4. 2-Dehydro-3-deoxy-D-gluconate <=> 2-Dehydro-3-deoxy-6-phospho-D-gluconate. ATP + 2-Dehydro-3-deoxy-D-gluconate <=> ADP + 2-Dehydro-3-deoxy-6-phospho-D-gluconate (R01541, EC 2.7.1.45). Catalysed by 2-dehydro-3-deoxygluconokinase: kdgK (HMPREF0351_10219).
5. 2-Dehydro-3-deoxy-6-phospho-D-gluconate <=> Pyruvate + D-Glyceraldehyde 3-phosphate. 2-Dehydro-3-deoxy-6-phospho-D-gluconate <=> D-Glyceraldehyde 3-phosphate + Pyruvate (R05605, EC 4.1.2.14). Catalysed by 2-dehydro-3-deoxyphosphogluconate aldolase / (4S)-4-hydroxy-2-oxoglutarate aldolase: kdgA (HMPREF0351_10218).

Reaction sequence 11:
1. beta-D-Glucose 6-phosphate <=> D-Glucono-1,5-lactone 6-phosphate. beta-D-Glucose 6-phosphate + NADP+ <=> D-Glucono-1,5-lactone 6-phosphate + NADPH + H+ (R02736, EC 1.1.1.363, 1.1.1.49). Catalysed by glucose-6-phosphate 1-dehydrogenase: zwf (HMPREF0351_10803). Alternatively: beta-D-Glucose 6-phosphate + NAD+ <=> D-Glucono-1,5-lactone 6-phosphate + NADH + H+ (R10907, EC 1.1.1.363). Catalysed by glucose-6-phosphate 1-dehydrogenase: zwf.
2. D-Glucono-1,5-lactone 6-phosphate <=> 6-Phospho-D-gluconate. D-Glucono-1,5-lactone 6-phosphate + H2O <=> 6-Phospho-D-gluconate (R02035, EC 3.1.1.31). Catalysed by 6-phosphogluconolactonase: HMPREF0351_12327.
3. 6-Phospho-D-gluconate <=> D-Ribulose 5-phosphate. 6-Phospho-D-gluconate + NADP+ <=> D-Ribulose 5-phosphate + CO2 + NADPH + H+ (R01528, EC 1.1.1.44). Catalysed by 6-phosphogluconate dehydrogenase: gnd (HMPREF0351_11006), gnd2 (HMPREF0351_11513). Alternatively: 6-Phospho-D-gluconate + NAD+ <=> D-Ribulose 5-phosphate + CO2 + NADH + H+ (R10221, EC 1.1.1.343). Catalysed by 6-phosphogluconate dehydrogenase: gnd, gnd2.

Reaction sequence 12:
1. L-Valine <=> 3-Methyl-2-oxobutanoic acid. L-Valine + 2-Oxoglutarate <=> 3-Methyl-2-oxobutanoic acid + L-Glutamate (R01214, EC 2.6.1.42). Catalysed by branched-chain amino acid aminotransferase: ilvE (HMPREF0351_11294).
2. 3-Methyl-2-oxobutanoic acid <=> 2-Dehydropantoate. 5,10-Methylenetetrahydrofolate + 3-Methyl-2-oxobutanoic acid + H2O <=> Tetrahydrofolate + 2-Dehydropantoate (R01226, EC 2.1.2.11). Catalysed by 3-methyl-2-oxobutanoate hydroxymethyltransferase: panB (HMPREF0351_12938).
3. 2-Dehydropantoate <=> (R)-Pantoate. (R)-Pantoate + NADP+ <=> 2-Dehydropantoate + NADPH + H+ (R02472, EC 1.1.1.169). Catalysed by 2-dehydropantoate 2-reductase: panE (HMPREF0351_10295), panE2 (HMPREF0351_10652).
4. New starting compound: L-Aspartate <=> beta-Alanine. L-Aspartate <=> beta-Alanine + CO2 (R00489, EC 4.1.1.11, 4.1.1.15). Catalysed by aspartate 1-decarboxylase: panD (HMPREF0351_12940); glutamate decarboxylase: gadB (HMPREF0351_10261).
5. (R)-Pantoate + beta-Alanine <=> Pantothenate. ATP + (R)-Pantoate + beta-Alanine <=> AMP + Diphosphate + Pantothenate (R02473, EC 6.3.2.1). Catalysed by pantoate--beta-alanine ligase: panC (HMPREF0351_12939).

Reaction sequence 13:
1. Ascorbate <=> L-Ascorbate 6-phosphate. Protein N(pi)-phospho-L-histidine + Ascorbate <=> Protein histidine + L-Ascorbate 6-phosphate (R07671, EC 2.7.1.194). Catalysed by ascorbate PTS system EIIA or EIIAB component: HMPREF0351_11023; ascorbate PTS system EIIB component: HMPREF0351_10362, sgaB (HMPREF0351_11025), HMPREF0351_11384; ascorbate PTS system EIIC component: HMPREF0351_10365, HMPREF0351_11024, HMPREF0351_11383.
2. L-Ascorbate 6-phosphate <=> 3-Dehydro-L-gulonate 6-phosphate. L-Ascorbate 6-phosphate + H2O <=> 3-Dehydro-L-gulonate 6-phosphate (R07677, EC 3.1.1.-). Catalysed by L-ascorbate 6-phosphate lactonase: HMPREF0351_11022.
3. 3-Dehydro-L-gulonate 6-phosphate <=> L-Xylulose 5-phosphate. 3-Dehydro-L-gulonate 6-phosphate + H+ <=> L-Xylulose 5-phosphate + CO2 (R07125, EC 4.1.1.85). Catalysed by 3-dehydro-L-gulonate-6-phosphate decarboxylase: sgbH (HMPREF0351_11026).
4. L-Xylulose 5-phosphate <=> L-Ribulose 5-phosphate. L-Ribulose 5-phosphate <=> L-Xylulose 5-phosphate (R03244, EC 5.1.3.22). Catalysed by L-ribulose-5-phosphate 3-epimerase: sgbU (HMPREF0351_11027), HMPREF0351_12492.
5. L-Ribulose 5-phosphate <=> D-Xylulose 5-phosphate (R05850, EC 5.1.3.4). Catalysed by L-ribulose-5-phosphate 4-epimerase: araD (HMPREF0351_11028), araD2 (HMPREF0351_12333).

Reaction sequence 14:
1. D-Galacturonate <=> D-Tagaturonate (R01983, EC 5.3.1.12). Catalysed by glucuronate isomerase: uxaC.
2. D-Tagaturonate <=> D-Altronate. D-Altronate + NAD+ <=> D-Tagaturonate + NADH + H+ (R02555, EC 1.1.1.58). Catalysed by tagaturonate reductase: HMPREF0351_12488.
3. D-Altronate <=> 2-Dehydro-3-deoxy-D-gluconate. D-Altronate <=> 2-Dehydro-3-deoxy-D-gluconate + H2O (R01540, EC 4.2.1.7). Catalysed by altronate hydrolase: uxaA (HMPREF0351_12489).
4. 2-Dehydro-3-deoxy-D-gluconate <=> 2-Dehydro-3-deoxy-6-phospho-D-gluconate. Reaction R01541 (kdgK), as in step 4 of reaction sequence 10.
5. 2-Dehydro-3-deoxy-6-phospho-D-gluconate <=> Pyruvate + D-Glyceraldehyde 3-phosphate. Reaction R05605 (kdgA), as in step 5 of reaction sequence 10.

Reaction sequence 15:
1. IMP <=> N6-(1,2-Dicarboxyethyl)-AMP. GTP + IMP + L-Aspartate <=> GDP + Orthophosphate + N6-(1,2-Dicarboxyethyl)-AMP (R01135, EC 6.3.4.4). Catalysed by adenylosuccinate synthase: purA (HMPREF0351_10013).
2. N6-(1,2-Dicarboxyethyl)-AMP <=> AMP. N6-(1,2-Dicarboxyethyl)-AMP <=> Fumarate + AMP (R01083, EC 4.3.2.2). Catalysed by adenylosuccinate lyase: purB.
3. AMP <=> ADP. ATP + AMP <=> 2 ADP (R00127, EC 2.7.4.3). Catalysed by adenylate kinase: adk (HMPREF0351_10079).
4. ADP <=> ATP. ATP + NDP <=> ADP + Nucleoside triphosphate (R00331, EC 2.7.4.6). Catalysed by nucleoside-diphosphate kinase: ndk.

Reaction sequence 16:
1. Tetrahydrofolate <=> 5,10-Methylenetetrahydrofolate. 5,10-Methylenetetrahydrofolate + Glycine + H2O <=> Tetrahydrofolate + L-Serine (R00945, EC 2.1.2.1). Catalysed by glycine hydroxymethyltransferase: glyA (HMPREF0351_12288).
2. 5,10-Methylenetetrahydrofolate <=> 5,10-Methenyltetrahydrofolate. 5,10-Methylenetetrahydrofolate + NADP+ <=> 5,10-Methenyltetrahydrofolate + NADPH (R01220, EC 1.5.1.5). Catalysed by methylenetetrahydrofolate dehydrogenase (NADP+) / methenyltetrahydrofolate cyclohydrolase: folD (HMPREF0351_10778).
3. 5,10-Methenyltetrahydrofolate <=> 10-Formyltetrahydrofolate. 5,10-Methenyltetrahydrofolate + H2O <=> 10-Formyltetrahydrofolate + H+ (R01655, EC 3.5.4.9). Catalysed by methylenetetrahydrofolate dehydrogenase (NADP+) / methenyltetrahydrofolate cyclohydrolase: folD.
4. 10-Formyltetrahydrofolate <=> Tetrahydrofolate. Tetrahydrofolate + Formate + ATP <=> ADP + Orthophosphate + 10-Formyltetrahydrofolate (R00943, EC 6.3.4.3). Catalysed by formate--tetrahydrofolate ligase: fhs (HMPREF0351_11343).

Reaction sequence 17:
1. Pantothenate <=> D-4'-Phosphopantothenate. ATP + Pantothenate <=> ADP + D-4'-Phosphopantothenate (R03018, EC 2.7.1.33). Catalysed by type I pantothenate kinase: coaA (HMPREF0351_10035).
2. D-4'-Phosphopantothenate <=> (R)-4'-Phosphopantothenoyl-L-cysteine. CTP + D-4'-Phosphopantothenate + L-Cysteine <=> CMP + Diphosphate + (R)-4'-Phosphopantothenoyl-L-cysteine (R04231, EC 6.3.2.5). Catalysed by phosphopantothenate---cysteine ligase (CTP): coab (HMPREF0351_10694).
3. (R)-4'-Phosphopantothenoyl-L-cysteine <=> Pantetheine 4'-phosphate. (R)-4'-Phosphopantothenoyl-L-cysteine <=> Pantetheine 4'-phosphate + CO2 (R03269, EC 4.1.1.36). Catalysed by phosphopantothenoylcysteine decarboxylase: coaC (HMPREF0351_10693).
4. Pantetheine 4'-phosphate <=> Dephospho-CoA. ATP + Pantetheine 4'-phosphate <=> Diphosphate + Dephospho-CoA (R03035, EC 2.7.7.3). Catalysed by pantetheine-phosphate adenylyltransferase: coaD (HMPREF0351_11240).
5. Dephospho-CoA <=> CoA. ATP + Dephospho-CoA <=> ADP + CoA (R00130, EC 2.7.1.24). Catalysed by dephospho-CoA kinase: coaE (HMPREF0351_11560).

Reaction sequence 18:
1. D-Galactose <=> alpha-D-Galactose (R10619, EC 5.1.3.3). Catalysed by aldose 1-epimerase: galM (HMPREF0351_10416), galM2 (HMPREF0351_10448), galM3 (HMPREF0351_10491).
2. alpha-D-Galactose <=> alpha-D-Galactose 1-phosphate. ATP + alpha-D-Galactose <=> ADP + alpha-D-Galactose 1-phosphate (R01092, EC 2.7.1.6). Catalysed by galactokinase: galK (HMPREF0351_10490).
3. alpha-D-Galactose 1-phosphate + UDP-glucose <=> UDP-alpha-D-galactose + D-Glucose 1-phosphate. UDP-glucose + alpha-D-Galactose 1-phosphate <=> D-Glucose 1-phosphate + UDP-alpha-D-galactose (R00955, EC 2.7.7.12). Catalysed by UDPglucose--hexose-1-phosphate uridylyltransferase: galT (HMPREF0351_11701).
4. UDP-alpha-D-galactose <=> UDP-glucose. UDP-glucose <=> UDP-alpha-D-galactose (R00291, EC 5.1.3.2). Catalysed by UDP-glucose 4-epimerase: galE (HMPREF0351_10923), galE3 (HMPREF0351_11702).

Reaction sequence 19 (genes listed for only part of it):
1. Acetyl-CoA <=> Malonyl-CoA. ATP + Acetyl-CoA + HCO3- <=> ADP + Orthophosphate + Malonyl-CoA (R00742, EC 6.4.1.2). Catalysed by acetyl-CoA carboxylase, biotin carboxylase subunit: accC (HMPREF0351_10976); acetyl-CoA carboxylase carboxyl transferase subunit alpha: accA (HMPREF0351_10978); acetyl-CoA carboxylase carboxyl transferase subunit beta: accD (HMPREF0351_10977); acetyl-CoA carboxylase biotin carboxyl carrier protein: accB (HMPREF0351_10974).
2. Malonyl-CoA <=> Malonyl-[acyl-carrier protein]. Malonyl-CoA + Acyl-carrier protein <=> CoA + Malonyl-[acyl-carrier protein] (R01626, EC 2.3.1.39). Catalysed by [acyl-carrier-protein] S-malonyltransferase: fabD2 (HMPREF0351_10971).
3. From the substrate of step 1: Acetyl-CoA <=> Acetyl-[acyl-carrier protein]. Reaction R01624. No gene is listed for this step.
4. Acetyl-[acyl-carrier protein] + Malonyl-[acyl-carrier protein] <=> Acetoacetyl-[acp]. Reaction R04355 (fabF), as in step 1 of reaction sequence 1.
Alternative to steps 3-4: Acetyl-CoA + Malonyl-[acyl-carrier protein] <=> Acetoacetyl-[acp]. Acetyl-CoA + Malonyl-[acyl-carrier protein] <=> Acetoacetyl-[acp] + CoA + CO2 (R10707, EC 2.3.1.180). Catalysed by 3-oxoacyl-[acyl-carrier-protein] synthase III: fabH (HMPREF0351_10969).

Reaction sequence 20:
1. Pyruvate + Thiamin diphosphate => 2-(alpha-Hydroxyethyl)thiamine diphosphate. Pyruvate + Thiamin diphosphate <=> 2-(alpha-Hydroxyethyl)thiamine diphosphate + CO2 (R00014, EC 1.2.4.1, 2.2.1.6). Catalysed by pyruvate dehydrogenase E1 component subunit alpha: pdhA (HMPREF0351_11225); pyruvate dehydrogenase E1 component subunit beta: pdhB (HMPREF0351_11226); acetolactate synthase I/II/III large subunit: alsS (HMPREF0351_11760).
2. 2-(alpha-Hydroxyethyl)thiamine diphosphate + Enzyme N6-(lipoyl)lysine <=> [Dihydrolipoyllysine-residue acetyltransferase] S-acetyldihydrolipoyllysine + Thiamin diphosphate (R03270, EC 1.2.4.1). Catalysed by pyruvate dehydrogenase E1 component subunit alpha: pdhA; pyruvate dehydrogenase E1 component subunit beta: pdhB.

The pathway described above: Metabolic pathways - Enterococcus faecium DO
KEGG pathway efu01100
Class: Pathway map
